Organism: Mus musculus
Category: Metabolic
Propagated by homology from PW026845

Description
A triglyceride (TG, triacylglycerol, TAG, or triacylglyceride) is an ester derived from glycerol and three fatty acids. Triglycerides are the main constituents of body fat in humans and other animals, as well as vegetable fat. They are also present in the blood to enable the bidirectional transference of adipose fat and blood glucose from the liver, and are a major component of human skin oils. (Wikipedia) De novo biosynthesis of triglycerides is also known as the phosphatidic acid pathway, and it is mainly associated with the liver and adipose tissue. All membrane-localized enzymes are coloured dark green in the image. First, dihydroxyacetone phosphate (or glycerone phosphate) from glycolysis is used by the cytosolic enzyme glycerol-3-phosphate dehydrogenase [NAD(+)] to synthesize sn-glycerol 3-phosphate. Second, the mitochondrial outer membrane enzyme glycerol-3-phosphate acyltransferase esterifies an acyl-group to the sn-1 position of sn-glycerol 3-phosphate to form 1-acyl-sn-glycerol 3-phosphate (lysophosphatidic acid or LPA). The next three steps are localized to the endoplasmic reticulum membrane. The enzyme 1-acyl-sn-glycerol-3-phosphate acyltransferase converts LPA into phosphatidic acid (1,2-diacyl-sn-glycerol 3-phosphate) by esterifying an acyl-group to the sn-2 position of the glycerol backbone. Next, magnesium-dependent phosphatidate phosphatase catalyzes the conversion of phosphatidic acid into diacylglycerol. Last, the enzyme diacylglycerol O-acyltransferase synthesizes triacylglycerol from diacylglycerol and a fatty acyl-CoA.

Reactions among these elements
1. Dihydroxyacetone phosphate + NADH => Glycerol 3-phosphate + NAD; enzyme: Glycerol-3-phosphate dehydrogenase [NAD(+)], cytoplasmic (Gpd1)
2. Eicosatetraenoyl-CoA + Glycerol 3-phosphate => Coenzyme A + LysoPA(20:4(8Z,11Z,14Z,17Z)/0:0); enzyme: Glycerol-3-phosphate acyltransferase (Gpam)
3. LysoPA(20:4(8Z,11Z,14Z,17Z)/0:0) + γ-Linolenoyl-CoA => Coenzyme A + PA(20:4(8Z,11Z,14Z,17Z)/18:3(6Z,9Z,12Z)); enzyme: 1-Acyl-sn-glycerol-3-phosphate acyltransferase
4. PA(20:4(8Z,11Z,14Z,17Z)/18:3(6Z,9Z,12Z)) + Water => DG(20:4(8Z,11Z,14Z,17Z)/18:3(6Z,9Z,12Z)/0:0) + Phosphate; enzyme: Phosphatidate phosphatase
5. DG(20:4(8Z,11Z,14Z,17Z)/18:3(6Z,9Z,12Z)/0:0) + Docosahexaenoyl-CoA => TG(20:4(8Z,11Z,14Z,17Z)/18:3(6Z,9Z,12Z)/22:6(4Z,7Z,10Z,13Z,16Z,19Z)) + Coenzyme A; enzyme: Diacylglycerol O-acyltransferase

Proteins
Glycerol-3-phosphate dehydrogenase [NAD(+)], cytoplasmic (Gpd1, P13707); Glycerol-3-phosphate dehydrogenase [NAD(+)], cytoplasmic (Gpd1, Q5DTS5); Glycerol-3-phosphate acyltransferase; 1-acyl-sn-glycerol-3-phosphate acyltransferase

Genes in the diagram
Gpam, Agpat1, Lpin1, Dgat1

Metabolites
Coenzyme A; DG(20:4(8Z,11Z,14Z,17Z)/18:3(6Z,9Z,12Z)/0:0); Dihydroxyacetone phosphate; Docosahexaenoyl-CoA; Eicosatetraenoyl-CoA; Glycerol 3-phosphate; Hydrogen Ion; LysoPA(20:4(8Z,11Z,14Z,17Z)/0:0); NAD; NADH; PA(20:4(8Z,11Z,14Z,17Z)/18:3(6Z,9Z,12Z)); Phosphate; TG(20:4(8Z,11Z,14Z,17Z)/18:3(6Z,9Z,12Z)/22:6(4Z,7Z,10Z,13Z,16Z,19Z)); Water; γ-Linolenoyl-CoA

Pathway: De Novo Triacylglycerol Biosynthesis TG(20:4(8Z,11Z,14Z,17Z)/18:3(6Z,9Z,12Z)/22:6(4Z,7Z,10Z,13Z,16Z,19Z)) (PW140604)